A KEGG organism pathway
Organism: Mycobacterium tuberculosis BT2 (Prokaryotes > Bacteria > Actinomycetota > Mycobacterium)
Genes are placed on KEGG's reference pathway by orthology. The organism may not use every step.

## Interactions and regulation (reference wiring, genes placed by orthology)
* Key: -> activation, -| inhibition, => induced expression, =| repressed expression, --- binding, -+- dissociation, ..> indirect effect, -/- lost interaction, ... state change.
* HKBT2_1401 [MMAB] -> Cob(II)alamin (binding/association)
* Cobamide coenzyme -> mutA/mutB
* Cobamide coenzyme --- HKBT2_1601 [MMAA]
* HKBT2_1601 [MMAA] --- mutA/mutB

## Genes
* HKBT2_1401: hypothetical protein [K00798; EC 2.5.1.17]
* HKBT2_1601: arginine/ornithine transport system ATPase [K07588; EC 3.6.5.-]
* mutA (HKBT2_1597): putative methylmalonyl-CoA mutase small subunit MutA [K01847; EC 5.4.99.2]
* mutB (HKBT2_1598): methylmalonyl-CoA mutase [K01847; EC 5.4.99.2]
* metH (HKBT2_2243): 5-methyltetrahydrofolate-homocysteine methyltransferase [K00548; EC 2.1.1.13]

This pathway is Cobalamin transport and metabolism - Mycobacterium tuberculosis BT2.
KEGG pathway mtuu04980
Class: Organismal Systems > Digestive system
